One subsystem of GCA_009680455.1 (dienerlab/2026_strain_course), a genome-scale metabolic model of an organism or community that the file does not name: 3 reactions and 5 genes.

- Acetyl-CoA + carboxybiotin => Malonyl-CoA + BIOT in the cytosol. Acetyl-CoA carbon-dioxide ligase (EC 2.1.3.15), encoded by (WKRD01000004_1_96 or WKRD01000006_1_13) and (WKRD01000004_1_97 or WKRD01000006_1_14).
- ATP + H2CO3 + Holo-[carboxylase] => Phosphate + H+ + ADP + Carboxybiotin-carboxyl-carrier protein in the cytosol. biotin-carboxyl-carrier-protein:carbon-dioxide ligase (ADP-forming) (EC 6.3.4.14), encoded by WKRD01000006_1_12.
- Acetyl-CoA + Carboxybiotin-carboxyl-carrier protein => Malonyl-CoA + Holo-[carboxylase] in the cytosol. Acetyl-CoA:carbon-dioxide ligase (ADP-forming) (EC 2.1.3.15), encoded by (WKRD01000004_1_96 or WKRD01000006_1_13) and (WKRD01000004_1_97 or WKRD01000006_1_14).

Subsystem: glyoxylate assimilation